One subsystem of Path2Models BMID000000141042, a genome-scale metabolic model of Pseudomonas fluorescens F113: 6 reactions and 10 genes.
The model assigns no subsystems; reactions are grouped by the KEGG pathway of their KEGG reaction, so a group may be only a fragment of its pathway. Arrows are two-way because the pipeline did not curate directions.

reaction | equation | compartment | EC | gene rule | PMID
3-hydroxy-5-methylhex-4-enoyl-CoA:NAD+ oxidoreductase | H(+) + NADH(2-) + 5-methyl-3-oxo-4-hexenoyl-CoA ⇌ 3-hydroxy-5-methylhex-4-enoyl-CoA + NAD(+) | intracellular | 1.1.1.35 | PSF113_3988 or PSF113_4100 | -
3-hydroxy-5-methylhex-4-enoyl-CoA hydro-lyase | H2O + (2E)-5-methylhexa-2,4-dienoyl-CoA ⇌ 3-hydroxy-5-methylhex-4-enoyl-CoA | intracellular | 4.2.1.-, 4.2.1.17 | PSF113_2640 or PSF113_2853 or PSF113_3988 or PSF113_4096 or PSF113_4100 | -
Geranoyl-CoA:carbon-dioxide ligase (ADP-forming) | 2 H(+) + 3-(4-methylpent-3-en-1-yl)pent-2-enedioyl-CoA + ADP + phosphate ⇌ ATP + bicarbonate + Geranoyl-CoA | intracellular | 6.4.1.5 | PSF113_1742 or PSF113_1744 | -
R08089 | AH2 + Geranoyl-CoA ⇌ citronellyll-CoA + an oxidized electron acceptor | intracellular | 1.3.99.- | PSF113_1743 | -
citronellyl-CoA ligase | diphosphate(3-) + AMP + citronellyll-CoA ⇌ CoA + ATP + citronellate | intracellular | 6.2.1.- | PSF113_4267 | -
3-hydroxy-3-(4-methylpent-3-en-1-yl)glutaryl-CoA acetate-lyase (7-methyl-3-oxooct-6-enoyl-CoA-forming) | 4 H(+) + acetate + 7-methyl-3-oxooct-6-enoyl-CoA OK ⇌ 4 H(+) + 3-hydroxy-3-(4-methylpent-3-en-1-yl)glutaryl-CoA(5-) | intracellular | 4.1.3.26, 4.1.3.4 | PSF113_3881 | -

Subsystem: Geraniol degradation